Pathway: Fatty acid metabolism - Burkholderia pseudomallei MSHR520
KEGG pathway bpsd01212
Organism: Burkholderia pseudomallei MSHR520 (Prokaryotes > Bacteria > Betaproteobacteria > Burkholderia)
Projected from a reference pathway through KEGG orthologs, so not all of it need apply to this organism.
Class: Pathway map

Fatty acid biosynthesis, elongation (module M00083, complete in this genome):
(1) Acetyl-[acyl-carrier protein] + Malonyl-[acyl-carrier protein] => Acetoacetyl-[acp]. Acetyl-[acyl-carrier protein] + Malonyl-[acyl-carrier protein] <=> Acetoacetyl-[acp] + CO2 + Acyl-carrier protein (R04355, EC 2.3.1.179). Catalysed by 3-oxoacyl-[acyl-carrier-protein] synthase II: fabF (BBX_1404).
(2) Acetoacetyl-[acp] => (3R)-3-Hydroxybutanoyl-[acyl-carrier protein]. (3R)-3-Hydroxybutanoyl-[acyl-carrier protein] + NADP+ <=> Acetoacetyl-[acp] + NADPH + H+ (R04533, EC 1.1.1.100). Catalysed by 3-oxoacyl-[acyl-carrier protein] reductase: fabG (BBX_1402), BBX_2803, BBX_2961, BBX_3709, BBX_5835, BBX_5994.
(3) (3R)-3-Hydroxybutanoyl-[acyl-carrier protein] => But-2-enoyl-[acyl-carrier protein]. (3R)-3-Hydroxybutanoyl-[acyl-carrier protein] <=> But-2-enoyl-[acyl-carrier protein] + H2O (R04428, EC 4.2.1.59). Catalysed by 3-hydroxyacyl-[acyl-carrier-protein] dehydratase: fabZ (BBX_1800).
(4) But-2-enoyl-[acyl-carrier protein] => Butyryl-[acp]. Butyryl-[acp] + NAD+ <=> But-2-enoyl-[acyl-carrier protein] + NADH + H+ (R04429, EC 1.3.1.9). Catalysed by enoyl-[acyl-carrier protein] reductase I: fabI (BBX_1740), fabI (BBX_5795); enoyl-[acyl-carrier protein] reductase / trans-2-enoyl-CoA reductase (NAD+): BBX_2494. Alternatively: Butyryl-[acp] + NADP+ <=> But-2-enoyl-[acyl-carrier protein] + NADPH + H+ (R04430, EC 1.3.1.10). Catalysed by enoyl-[acyl-carrier protein] reductase I: fabI.
(5) Butyryl-[acp] + Malonyl-[acyl-carrier protein] => 3-Oxohexanoyl-[acp]. Butyryl-[acp] + Malonyl-[acyl-carrier protein] <=> 3-Oxohexanoyl-[acp] + CO2 + Acyl-carrier protein (R04952, EC 2.3.1.179). Catalysed by 3-oxoacyl-[acyl-carrier-protein] synthase II: fabF.
(6) 3-Oxohexanoyl-[acp] => (3R)-3-Hydroxyhexanoyl-[acyl-carrier protein]. (3R)-3-Hydroxyhexanoyl-[acyl-carrier protein] + NADP+ <=> 3-Oxohexanoyl-[acp] + NADPH + H+ (R04953, EC 1.1.1.100). Catalysed by 3-oxoacyl-[acyl-carrier protein] reductase: fabG, BBX_2803, BBX_2961, BBX_3709, BBX_5835, BBX_5994.
(7) (3R)-3-Hydroxyhexanoyl-[acyl-carrier protein] => trans-Hex-2-enoyl-[acp]. (3R)-3-Hydroxyhexanoyl-[acyl-carrier protein] <=> trans-Hex-2-enoyl-[acp] + H2O (R04954, EC 4.2.1.59). Catalysed by 3-hydroxyacyl-[acyl-carrier-protein] dehydratase: fabZ.
(8) trans-Hex-2-enoyl-[acp] => Hexanoyl-[acp]. Hexanoyl-[acp] + NAD+ <=> trans-Hex-2-enoyl-[acp] + NADH + H+ (R04955, EC 1.3.1.9). Catalysed by enoyl-[acyl-carrier protein] reductase I: fabI; enoyl-[acyl-carrier protein] reductase / trans-2-enoyl-CoA reductase (NAD+): BBX_2494. Alternatively: Hexanoyl-[acp] + NADP+ <=> trans-Hex-2-enoyl-[acp] + NADPH + H+ (R04956, EC 1.3.1.10). Catalysed by enoyl-[acyl-carrier protein] reductase I: fabI.
(9) Hexanoyl-[acp] + Malonyl-[acyl-carrier protein] => 3-Oxooctanoyl-[acp]. Hexanoyl-[acp] + Malonyl-[acyl-carrier protein] <=> 3-Oxooctanoyl-[acp] + CO2 + Acyl-carrier protein (R04957, EC 2.3.1.179). Catalysed by 3-oxoacyl-[acyl-carrier-protein] synthase II: fabF.
(10) 3-Oxooctanoyl-[acp] => (3R)-3-Hydroxyoctanoyl-[acyl-carrier protein]. (3R)-3-Hydroxyoctanoyl-[acyl-carrier protein] + NADP+ <=> 3-Oxooctanoyl-[acp] + NADPH + H+ (R04536, EC 1.1.1.100). Catalysed by 3-oxoacyl-[acyl-carrier protein] reductase: fabG, BBX_2803, BBX_2961, BBX_3709, BBX_5835, BBX_5994.
(11) (3R)-3-Hydroxyoctanoyl-[acyl-carrier protein] => trans-Oct-2-enoyl-[acp]. (3R)-3-Hydroxyoctanoyl-[acyl-carrier protein] <=> trans-Oct-2-enoyl-[acp] + H2O (R04537, EC 4.2.1.59). Catalysed by 3-hydroxyacyl-[acyl-carrier-protein] dehydratase: fabZ.
(12) trans-Oct-2-enoyl-[acp] => Octanoyl-[acp]. Octanoyl-[acp] + NAD+ <=> trans-Oct-2-enoyl-[acp] + NADH + H+ (R04958, EC 1.3.1.9). Catalysed by enoyl-[acyl-carrier protein] reductase I: fabI; enoyl-[acyl-carrier protein] reductase / trans-2-enoyl-CoA reductase (NAD+): BBX_2494. Alternatively: Octanoyl-[acp] + NADP+ <=> trans-Oct-2-enoyl-[acp] + NADPH + H+ (R04959, EC 1.3.1.10). Catalysed by enoyl-[acyl-carrier protein] reductase I: fabI.
(13) Octanoyl-[acp] + Malonyl-[acyl-carrier protein] => 3-Oxodecanoyl-[acp]. Octanoyl-[acp] + Malonyl-[acyl-carrier protein] <=> 3-Oxodecanoyl-[acp] + CO2 + Acyl-carrier protein (R04960, EC 2.3.1.179). Catalysed by 3-oxoacyl-[acyl-carrier-protein] synthase II: fabF.
(14) 3-Oxodecanoyl-[acp] => (3R)-3-Hydroxydecanoyl-[acyl-carrier protein]. (3R)-3-Hydroxydecanoyl-[acyl-carrier protein] + NADP+ <=> 3-Oxodecanoyl-[acp] + NADPH (R04534, EC 1.1.1.100). Catalysed by 3-oxoacyl-[acyl-carrier protein] reductase: fabG, BBX_2803, BBX_2961, BBX_3709, BBX_5835, BBX_5994.
(15) (3R)-3-Hydroxydecanoyl-[acyl-carrier protein] => trans-Dec-2-enoyl-[acp]. (3R)-3-Hydroxydecanoyl-[acyl-carrier protein] <=> trans-Dec-2-enoyl-[acp] + H2O (R04535, EC 4.2.1.59). Catalysed by 3-hydroxyacyl-[acyl-carrier-protein] dehydratase: fabZ.
(16) trans-Dec-2-enoyl-[acp] => Decanoyl-[acp]. Decanoyl-[acp] + NAD+ <=> trans-Dec-2-enoyl-[acp] + NADH + H+ (R04961, EC 1.3.1.9). Catalysed by enoyl-[acyl-carrier protein] reductase I: fabI; enoyl-[acyl-carrier protein] reductase / trans-2-enoyl-CoA reductase (NAD+): BBX_2494. Alternatively: Decanoyl-[acp] + NADP+ <=> trans-Dec-2-enoyl-[acp] + NADPH + H+ (R04962, EC 1.3.1.10). Catalysed by enoyl-[acyl-carrier protein] reductase I: fabI.
(17) Decanoyl-[acp] + Malonyl-[acyl-carrier protein] => 3-Oxododecanoyl-[acp]. Decanoyl-[acp] + Malonyl-[acyl-carrier protein] <=> 3-Oxododecanoyl-[acp] + CO2 + Acyl-carrier protein (R04963, EC 2.3.1.179). Catalysed by 3-oxoacyl-[acyl-carrier-protein] synthase II: fabF.
(18) 3-Oxododecanoyl-[acp] => (3R)-3-Hydroxydodecanoyl-[acyl-carrier protein]. (3R)-3-Hydroxydodecanoyl-[acyl-carrier protein] + NADP+ <=> 3-Oxododecanoyl-[acp] + NADPH + H+ (R04964, EC 1.1.1.100). Catalysed by 3-oxoacyl-[acyl-carrier protein] reductase: fabG, BBX_2803, BBX_2961, BBX_3709, BBX_5835, BBX_5994.
(19) (3R)-3-Hydroxydodecanoyl-[acyl-carrier protein] => trans-Dodec-2-enoyl-[acp]. (3R)-3-Hydroxydodecanoyl-[acyl-carrier protein] <=> trans-Dodec-2-enoyl-[acp] + H2O (R04965, EC 4.2.1.59). Catalysed by 3-hydroxyacyl-[acyl-carrier-protein] dehydratase: fabZ.
(20) trans-Dodec-2-enoyl-[acp] => Dodecanoyl-[acyl-carrier protein]. Dodecanoyl-[acyl-carrier protein] + NAD+ <=> trans-Dodec-2-enoyl-[acp] + NADH + H+ (R04724, EC 1.3.1.9). Catalysed by enoyl-[acyl-carrier protein] reductase I: fabI; enoyl-[acyl-carrier protein] reductase / trans-2-enoyl-CoA reductase (NAD+): BBX_2494. Alternatively: Dodecanoyl-[acyl-carrier protein] + NADP+ <=> trans-Dodec-2-enoyl-[acp] + NADPH + H+ (R04725, EC 1.3.1.10). Catalysed by enoyl-[acyl-carrier protein] reductase I: fabI.
(21) Dodecanoyl-[acyl-carrier protein] + Malonyl-[acyl-carrier protein] => 3-Oxotetradecanoyl-[acp]. Dodecanoyl-[acyl-carrier protein] + Malonyl-[acyl-carrier protein] <=> 3-Oxotetradecanoyl-[acp] + CO2 + Acyl-carrier protein (R04726, EC 2.3.1.179). Catalysed by 3-oxoacyl-[acyl-carrier-protein] synthase II: fabF.
(22) 3-Oxotetradecanoyl-[acp] => (3R)-3-Hydroxytetradecanoyl-[acyl-carrier protein]. (3R)-3-Hydroxytetradecanoyl-[acyl-carrier protein] + NADP+ <=> 3-Oxotetradecanoyl-[acp] + NADPH + H+ (R04566, EC 1.1.1.100). Catalysed by 3-oxoacyl-[acyl-carrier protein] reductase: fabG, BBX_2803, BBX_2961, BBX_3709, BBX_5835, BBX_5994.
(23) (3R)-3-Hydroxytetradecanoyl-[acyl-carrier protein] => trans-Tetradec-2-enoyl-[acp]. (3R)-3-Hydroxytetradecanoyl-[acyl-carrier protein] <=> trans-Tetradec-2-enoyl-[acp] + H2O (R04568, EC 4.2.1.59). Catalysed by 3-hydroxyacyl-[acyl-carrier-protein] dehydratase: fabZ.
(24) trans-Tetradec-2-enoyl-[acp] => Tetradecanoyl-[acp]. Tetradecanoyl-[acp] + NAD+ <=> trans-Tetradec-2-enoyl-[acp] + NADH + H+ (R04966, EC 1.3.1.9). Catalysed by enoyl-[acyl-carrier protein] reductase I: fabI; enoyl-[acyl-carrier protein] reductase / trans-2-enoyl-CoA reductase (NAD+): BBX_2494. Alternatively: Tetradecanoyl-[acp] + NADP+ <=> trans-Tetradec-2-enoyl-[acp] + NADPH + H+ (R04967, EC 1.3.1.10). Catalysed by enoyl-[acyl-carrier protein] reductase I: fabI.
(25) Tetradecanoyl-[acp] + Malonyl-[acyl-carrier protein] => 3-Oxohexadecanoyl-[acp]. Tetradecanoyl-[acp] + Malonyl-[acyl-carrier protein] <=> 3-Oxohexadecanoyl-[acp] + CO2 + Acyl-carrier protein (R04968, EC 2.3.1.179). Catalysed by 3-oxoacyl-[acyl-carrier-protein] synthase II: fabF.
(26) 3-Oxohexadecanoyl-[acp] => (3R)-3-Hydroxypalmitoyl-[acyl-carrier protein]. (3R)-3-Hydroxypalmitoyl-[acyl-carrier protein] + NADP+ <=> 3-Oxohexadecanoyl-[acp] + NADPH + H+ (R04543, EC 1.1.1.100). Catalysed by 3-oxoacyl-[acyl-carrier protein] reductase: fabG, BBX_2803, BBX_2961, BBX_3709, BBX_5835, BBX_5994.
(27) (3R)-3-Hydroxypalmitoyl-[acyl-carrier protein] => trans-Hexadec-2-enoyl-[acp]. (3R)-3-Hydroxypalmitoyl-[acyl-carrier protein] <=> trans-Hexadec-2-enoyl-[acp] + H2O (R04544, EC 4.2.1.59). Catalysed by 3-hydroxyacyl-[acyl-carrier-protein] dehydratase: fabZ.
(28) trans-Hexadec-2-enoyl-[acp] => Hexadecanoyl-[acp]. Hexadecanoyl-[acp] + NAD+ <=> trans-Hexadec-2-enoyl-[acp] + NADH + H+ (R04969, EC 1.3.1.9). Catalysed by enoyl-[acyl-carrier protein] reductase I: fabI; enoyl-[acyl-carrier protein] reductase / trans-2-enoyl-CoA reductase (NAD+): BBX_2494. Alternatively: Hexadecanoyl-[acp] + NADP+ <=> trans-Hexadec-2-enoyl-[acp] + NADPH + H+ (R04970, EC 1.3.1.10). Catalysed by enoyl-[acyl-carrier protein] reductase I: fabI.

beta-Oxidation (module M00087, complete in this genome):
(1) Palmitoyl-CoA => trans-Hexadec-2-enoyl-CoA. Palmitoyl-CoA + FAD <=> trans-Hexadec-2-enoyl-CoA + FADH2 (R01279, EC 1.3.8.7). Catalysed by acyl-CoA dehydrogenase: BBX_2734, BBX_3339, BBX_3445, BBX_4425, BBX_4619.
(2) trans-Hexadec-2-enoyl-CoA <=> (S)-3-Hydroxyhexadecanoyl-CoA. (S)-3-Hydroxyhexadecanoyl-CoA <=> trans-Hexadec-2-enoyl-CoA + H2O (R04738, EC 4.2.1.17). Catalysed by enoyl-CoA hydratase: BBX_773; 3-hydroxyacyl-CoA dehydrogenase / enoyl-CoA hydratase / 3-hydroxybutyryl-CoA epimerase: BBX_272.
(3) (S)-3-Hydroxyhexadecanoyl-CoA <=> 3-Oxopalmitoyl-CoA. (S)-3-Hydroxyhexadecanoyl-CoA + NAD+ <=> 3-Oxopalmitoyl-CoA + NADH + H+ (R04737, EC 1.1.1.35). Catalysed by 3-hydroxyacyl-CoA dehydrogenase / enoyl-CoA hydratase / 3-hydroxybutyryl-CoA epimerase: BBX_272; 3-hydroxyacyl-CoA dehydrogenase: BBX_1904, BBX_3302, BBX_3511.
(4) 3-Oxopalmitoyl-CoA <=> Tetradecanoyl-CoA + Acetyl-CoA. Tetradecanoyl-CoA + Acetyl-CoA <=> CoA + 3-Oxopalmitoyl-CoA (R03991, EC 2.3.1.16). Catalysed by acetyl-CoA acyltransferase: BBX_1906, BBX_3301.
(5) Tetradecanoyl-CoA => trans-Tetradec-2-enoyl-CoA. Tetradecanoyl-CoA + FAD <=> trans-Tetradec-2-enoyl-CoA + FADH2 (R03990, EC 1.3.8.7). Catalysed by acyl-CoA dehydrogenase: BBX_2734, BBX_3339, BBX_3445, BBX_4425, BBX_4619.
(6) trans-Tetradec-2-enoyl-CoA <=> (S)-3-Hydroxytetradecanoyl-CoA. (S)-3-Hydroxytetradecanoyl-CoA <=> trans-Tetradec-2-enoyl-CoA + H2O (R04740, EC 4.2.1.17). Catalysed by enoyl-CoA hydratase: BBX_773; 3-hydroxyacyl-CoA dehydrogenase / enoyl-CoA hydratase / 3-hydroxybutyryl-CoA epimerase: BBX_272.
(7) (S)-3-Hydroxytetradecanoyl-CoA <=> 3-Oxotetradecanoyl-CoA. (S)-3-Hydroxytetradecanoyl-CoA + NAD+ <=> 3-Oxotetradecanoyl-CoA + NADH (R04739, EC 1.1.1.35). Catalysed by 3-hydroxyacyl-CoA dehydrogenase / enoyl-CoA hydratase / 3-hydroxybutyryl-CoA epimerase: BBX_272; 3-hydroxyacyl-CoA dehydrogenase: BBX_1904, BBX_3302, BBX_3511.
(8) 3-Oxotetradecanoyl-CoA <=> Lauroyl-CoA + Acetyl-CoA. Lauroyl-CoA + Acetyl-CoA <=> CoA + 3-Oxotetradecanoyl-CoA (R03858, EC 2.3.1.16). Catalysed by acetyl-CoA acyltransferase: BBX_1906, BBX_3301.
(9) Lauroyl-CoA => 2-trans-Dodecenoyl-CoA. Lauroyl-CoA + FAD <=> 2-trans-Dodecenoyl-CoA + FADH2 (R03857, EC 1.3.8.7). Catalysed by acyl-CoA dehydrogenase: BBX_2734, BBX_3339, BBX_3445, BBX_4425, BBX_4619.
(10) 2-trans-Dodecenoyl-CoA <=> (S)-3-Hydroxydodecanoyl-CoA. (S)-3-Hydroxydodecanoyl-CoA <=> 2-trans-Dodecenoyl-CoA + H2O (R04170, EC 4.2.1.17). Catalysed by enoyl-CoA hydratase: BBX_773; 3-hydroxyacyl-CoA dehydrogenase / enoyl-CoA hydratase / 3-hydroxybutyryl-CoA epimerase: BBX_272.
(11) (S)-3-Hydroxydodecanoyl-CoA <=> 3-Oxododecanoyl-CoA. (S)-3-Hydroxydodecanoyl-CoA + NAD+ <=> 3-Oxododecanoyl-CoA + NADH + H+ (R04741, EC 1.1.1.35). Catalysed by 3-hydroxyacyl-CoA dehydrogenase / enoyl-CoA hydratase / 3-hydroxybutyryl-CoA epimerase: BBX_272; 3-hydroxyacyl-CoA dehydrogenase: BBX_1904, BBX_3302, BBX_3511.
(12) 3-Oxododecanoyl-CoA <=> Decanoyl-CoA + Acetyl-CoA. Decanoyl-CoA + Acetyl-CoA <=> CoA + 3-Oxododecanoyl-CoA (R04742, EC 2.3.1.16). Catalysed by acetyl-CoA acyltransferase: BBX_1906, BBX_3301.
(13) Decanoyl-CoA => trans-Dec-2-enoyl-CoA. Decanoyl-CoA + FAD <=> trans-Dec-2-enoyl-CoA + FADH2 (R04754, EC 1.3.8.7). Catalysed by acyl-CoA dehydrogenase: BBX_2734, BBX_3339, BBX_3445, BBX_4425, BBX_4619.
(14) trans-Dec-2-enoyl-CoA <=> (S)-Hydroxydecanoyl-CoA. (S)-Hydroxydecanoyl-CoA <=> trans-Dec-2-enoyl-CoA + H2O (R04744, EC 4.2.1.17). Catalysed by enoyl-CoA hydratase: BBX_773; 3-hydroxyacyl-CoA dehydrogenase / enoyl-CoA hydratase / 3-hydroxybutyryl-CoA epimerase: BBX_272.
(15) (S)-Hydroxydecanoyl-CoA <=> 3-Oxodecanoyl-CoA. (S)-Hydroxydecanoyl-CoA + NAD+ <=> 3-Oxodecanoyl-CoA + NADH + H+ (R04743, EC 1.1.1.35). Catalysed by 3-hydroxyacyl-CoA dehydrogenase: BBX_1904, BBX_3302, BBX_3511.
(16) 3-Oxodecanoyl-CoA <=> Octanoyl-CoA + Acetyl-CoA. Octanoyl-CoA + Acetyl-CoA <=> CoA + 3-Oxodecanoyl-CoA (R03778, EC 2.3.1.16). Catalysed by acetyl-CoA acyltransferase: BBX_1906, BBX_3301.
(17) Octanoyl-CoA => trans-Oct-2-enoyl-CoA. Octanoyl-CoA + FAD <=> trans-Oct-2-enoyl-CoA + FADH2 (R03777, EC 1.3.8.7). Catalysed by acyl-CoA dehydrogenase: BBX_2734, BBX_3339, BBX_3445, BBX_4425, BBX_4619.
(18) trans-Oct-2-enoyl-CoA <=> (S)-3-Hydroxyoctanoyl-CoA. (S)-3-Hydroxyoctanoyl-CoA <=> trans-Oct-2-enoyl-CoA + H2O (R04746, EC 4.2.1.17). Catalysed by enoyl-CoA hydratase: BBX_773; 3-hydroxyacyl-CoA dehydrogenase / enoyl-CoA hydratase / 3-hydroxybutyryl-CoA epimerase: BBX_272.
(19) (S)-3-Hydroxyoctanoyl-CoA <=> 3-Oxooctanoyl-CoA. (S)-3-Hydroxyoctanoyl-CoA + NAD+ <=> 3-Oxooctanoyl-CoA + NADH + H+ (R04745, EC 1.1.1.35). Catalysed by 3-hydroxyacyl-CoA dehydrogenase / enoyl-CoA hydratase / 3-hydroxybutyryl-CoA epimerase: BBX_272; 3-hydroxyacyl-CoA dehydrogenase: BBX_1904, BBX_3302, BBX_3511.
(20) 3-Oxooctanoyl-CoA <=> Hexanoyl-CoA + Acetyl-CoA. Hexanoyl-CoA + Acetyl-CoA <=> CoA + 3-Oxooctanoyl-CoA (R04747, EC 2.3.1.16). Catalysed by acetyl-CoA acyltransferase: BBX_1906, BBX_3301.
(21) Hexanoyl-CoA => trans-Hex-2-enoyl-CoA. Hexanoyl-CoA + FAD <=> trans-Hex-2-enoyl-CoA + FADH2 (R04751, EC 1.3.8.7). Catalysed by acyl-CoA dehydrogenase: BBX_2734, BBX_3339, BBX_3445, BBX_4425, BBX_4619.
(22) trans-Hex-2-enoyl-CoA <=> (S)-Hydroxyhexanoyl-CoA. (S)-Hydroxyhexanoyl-CoA <=> trans-Hex-2-enoyl-CoA + H2O (R04749, EC 4.2.1.17). Catalysed by enoyl-CoA hydratase: BBX_773; 3-hydroxyacyl-CoA dehydrogenase / enoyl-CoA hydratase / 3-hydroxybutyryl-CoA epimerase: BBX_272.
(23) (S)-Hydroxyhexanoyl-CoA <=> 3-Oxohexanoyl-CoA. (S)-Hydroxyhexanoyl-CoA + NAD+ <=> 3-Oxohexanoyl-CoA + NADH + H+ (R04748, EC 1.1.1.35). Catalysed by 3-hydroxyacyl-CoA dehydrogenase / enoyl-CoA hydratase / 3-hydroxybutyryl-CoA epimerase: BBX_272; 3-hydroxyacyl-CoA dehydrogenase: BBX_1904, BBX_3302, BBX_3511.
(24) 3-Oxohexanoyl-CoA <=> Butanoyl-CoA + Acetyl-CoA. Acetyl-CoA + Butanoyl-CoA <=> CoA + 3-Oxohexanoyl-CoA (R01177, EC 2.3.1.16, 2.3.1.9). Catalysed by acetyl-CoA C-acetyltransferase: BBX_1906, BBX_2018, BBX_2024, BBX_273; acetyl-CoA acyltransferase: BBX_1906, BBX_3301.
(25) Butanoyl-CoA <=> Crotonoyl-CoA. Butanoyl-CoA + FAD <=> FADH2 + Crotonoyl-CoA (R01175, EC 1.3.8.7). Catalysed by acyl-CoA dehydrogenase: BBX_2734, BBX_3339, BBX_3445, BBX_4425, BBX_4619.
(26) Crotonoyl-CoA <=> (S)-3-Hydroxybutanoyl-CoA. (S)-3-Hydroxybutanoyl-CoA <=> Crotonoyl-CoA + H2O (R03026, EC 4.2.1.17). Catalysed by enoyl-CoA hydratase: BBX_773; 3-hydroxyacyl-CoA dehydrogenase / enoyl-CoA hydratase / 3-hydroxybutyryl-CoA epimerase: BBX_272.
(27) (S)-3-Hydroxybutanoyl-CoA <=> Acetoacetyl-CoA. (S)-3-Hydroxybutanoyl-CoA + NAD+ <=> Acetoacetyl-CoA + NADH + H+ (R01975, EC 1.1.1.35). Catalysed by 3-hydroxyacyl-CoA dehydrogenase / enoyl-CoA hydratase / 3-hydroxybutyryl-CoA epimerase: BBX_272; 3-hydroxyacyl-CoA dehydrogenase: BBX_1904, BBX_3302, BBX_3511.
(28) Acetoacetyl-CoA <=> Acetyl-CoA. 2 Acetyl-CoA <=> CoA + Acetoacetyl-CoA (R00238, EC 2.3.1.16, 2.3.1.9). Catalysed by acetyl-CoA C-acetyltransferase: BBX_1906, BBX_2018, BBX_2024, BBX_273; acetyl-CoA acyltransferase: BBX_1906, BBX_3301.

Fatty acid biosynthesis, initiation (module M00082, complete in this genome):
(1) Acetyl-CoA => Malonyl-CoA. ATP + Acetyl-CoA + HCO3- <=> ADP + Orthophosphate + Malonyl-CoA (R00742, EC 6.4.1.2). Catalysed by acetyl-CoA carboxylase, biotin carboxylase subunit: accC (BBX_5257), accC (BBX_853); acetyl-CoA carboxylase carboxyl transferase subunit alpha: accA (BBX_1703); acetyl-CoA carboxylase carboxyl transferase subunit beta: accD (BBX_4215); acetyl-CoA carboxylase biotin carboxyl carrier protein: BBX_5258, accB (BBX_854).
(2) Malonyl-CoA => Malonyl-[acyl-carrier protein]. Malonyl-CoA + Acyl-carrier protein <=> CoA + Malonyl-[acyl-carrier protein] (R01626, EC 2.3.1.39). Catalysed by [acyl-carrier-protein] S-malonyltransferase: fabD (BBX_1401), mdcH (BBX_2622).
(3) From the substrate of step 1: Acetyl-CoA => Acetyl-[acyl-carrier protein]. Reaction R01624. No gene is listed for this step.
(4) Acetyl-[acyl-carrier protein] + Malonyl-[acyl-carrier protein] => Acetoacetyl-[acp]. Reaction R04355 (fabF), as in step 1 of module M00083.
Alternative to steps 3-4: Acetyl-CoA + Malonyl-[acyl-carrier protein] => Acetoacetyl-[acp]. Acetyl-CoA + Malonyl-[acyl-carrier protein] <=> Acetoacetyl-[acp] + CoA + CO2 (R10707, EC 2.3.1.180). Catalysed by 3-oxoacyl-[acyl-carrier-protein] synthase III: fabH (BBX_1400), fabH (BBX_441), fabH (BBX_443), pqsD (BBX_5547).

Further reactions:
Hexadecanoic acid => Palmitoyl-CoA. ATP + Hexadecanoic acid + CoA <=> AMP + Palmitoyl-CoA + Diphosphate (R01280, EC 6.2.1.3). Catalysed by long-chain-fatty-acid---CoA ligase: fadD (BBX_2355), BBX_3109, BBX_4626, BBX_781.
Hexadecanoyl-[acp] => 3-Oxostearoyl-[acp]. Hexadecanoyl-[acp] + Malonyl-[acyl-carrier protein] <=> 3-Oxostearoyl-[acp] + Acyl-carrier protein + CO2 (R07762, EC 2.3.1.179). Catalysed by 3-oxoacyl-[acyl-carrier-protein] synthase II: fabF.
3-Oxostearoyl-[acp] => (3R)-3-Hydroxyoctadecanoyl-[acyl-carrier protein]. 3-Oxostearoyl-[acp] + NADPH + H+ <=> (3R)-3-Hydroxyoctadecanoyl-[acyl-carrier protein] + NADP+ (R07763, EC 1.1.1.100). Catalysed by 3-oxoacyl-[acyl-carrier protein] reductase: fabG, BBX_2803, BBX_2961, BBX_3709, BBX_5835, BBX_5994.
(3R)-3-Hydroxyoctadecanoyl-[acyl-carrier protein] => (2E)-Octadecenoyl-[acp]. (3R)-3-Hydroxyoctadecanoyl-[acyl-carrier protein] <=> (2E)-Octadecenoyl-[acp] + H2O (R07764, EC 2.3.1.-, 4.2.1.-). Catalysed by 3-hydroxyacyl-[acyl-carrier-protein] dehydratase: fabZ.
(2E)-Octadecenoyl-[acp] => Octadecanoyl-[acyl-carrier protein]. (2E)-Octadecenoyl-[acp] + NADH + H+ <=> Octadecanoyl-[acyl-carrier protein] + NAD+ (R07765, EC 1.3.1.9). Catalysed by enoyl-[acyl-carrier protein] reductase I: fabI.
Links Stearoyl-CoA and Oleoyl-CoA. Stearoyl-CoA + 2 Ferrocytochrome b5 + Oxygen + 2 H+ <=> Oleoyl-CoA + 2 Ferricytochrome b5 + 2 H2O (R02222, EC 1.14.19.1). Catalysed by stearoyl-CoA desaturase (Delta-9 desaturase): BBX_3059, BBX_4627, BBX_4630.

Modules complete in this genome:
beta-Oxidation, acyl-CoA synthesis (M00086)
Fatty acid biosynthesis, initiation (M00082)
Fatty acid biosynthesis, elongation (M00083)
beta-Oxidation (M00087)
